AGORA2 Escherichia coli 9 1649: Xenobiotics metabolism
Organism: Escherichia coli 9 1649
35 reactions and 44 genes.

1. 2-Aryl-2-methylmalonate carboxy-lyase
   2-Aryl-2-methylmalonate + proton <=> 2-Arylpropionate + Carbon dioxide  (cytosol)
   Genes: EC91649_RS19265 or WP_001283513.1

2. alcophosphamide:NAD+ oxidoreductase
   Aldophosphamide + proton + Nicotinamide adenine dinucleotide - reduced <=> Alcophosphamide + Nicotinamide adenine dinucleotide  (cytosol)
   Genes: WP_000234751.1 or EC91649_RS22850 or WP_001288714.1 or EC91649_RS06995 or EC91649_RS14395 or EC91649_RS02770 or WP_001058819.1 or EC91649_RS13860 or WP_000737378.1 or EC91649_RS02450 or EC91649_RS12525

3. 2-carboxybenzaldehyde dehydrogenase
   Water + Nicotinamide adenine dinucleotide + o-Formylbenzoic acid <=> 2 proton + Nicotinamide adenine dinucleotide - reduced + Phthalate  (cytosol)
   Genes: EC91649_RS01600 or WP_000799949.1 or WP_001289178.1

4. Cyclohexylamine:oxygen oxidoreductase (deaminating)
   Cyclohexylamine + Water + O2 => Cyclohexanone + Hydrogen peroxide + Ammonium  (cytosol)
   Genes: EC91649_RS20180 or WP_001094477.1

5. cis-3-Chloro-2-propene-1-ol:NAD+ oxidoreductase
   cis-3-Chloro-2-propene-1-ol + Nicotinamide adenine dinucleotide <=> cis-3-Chloroallyl aldehyde + proton + Nicotinamide adenine dinucleotide - reduced  (cytosol)
   Genes: EC91649_RS02450 or WP_001058819.1 or WP_000737378.1 or EC91649_RS13860 or EC91649_RS12525 or EC91649_RS22850 or WP_001288714.1 or EC91649_RS06995 or WP_000234751.1 or EC91649_RS02770 or EC91649_RS14395

6. Cephalosporin-C acetylhdrolase
   Cephalosporin C + Water <=> Acetate + Deacetylcephalosporin C + proton  (cytosol)
   Genes: WP_001298606.1

7. Malonyl-CoA:3,4-dichloroaniline N-malonyltransferase
   3,4-Dichloroaniline + Malonyl-CoA <=> N-(3,4-Dichlorophenyl)-malonamate + Coenzyme A  (cytosol)
   Genes: EC91649_RS14325 or WP_000187876.1

8. Dichloromethane chloride-lyase (chloride-hydrolysing)
   Dichloromethane + Water <=> 2 Hydrochloric Acid + formaldehyde  (cytosol)
   Genes: WP_000281691.1 or EC91649_RS23660 or EC91649_RS00945

9. formaldehyde:NAD+ oxidoreductase (mycothiol-formylating)
   formaldehyde + Mycothiol + Nicotinamide adenine dinucleotide <=> proton + Nicotinamide adenine dinucleotide - reduced + S-Formylmycothiol  (cytosol)
   Genes: WP_000799949.1 or WP_001289178.1 or EC91649_RS01600

10. 5,6-dihydro-5-fluorouracil amidohydrolase
   5,6-Dihydro-5-fluorouracil + Water <=> alpha-Fluoro-beta-ureidopropionic acid + proton  (cytosol)
   Genes: EC91649_RS17115 or EC91649_RS06410 or EC91649_RS14150

11. 5-deoxy-5-fluorocytidine aminohydrolase
   5-Deoxy-5-fluorocytidine + Water + proton <=> 5-Deoxy-5-fluorouridine + Ammonium  (cytosol)
   Genes: EC91649_RS11940

12. N-Formimino-L-aspartate iminohydrolase
   Water + N-Formimino-L-aspartate <=> N-Formyl-L-aspartate + Ammonium  (cytosol)
   Genes: EC91649_RS11870

13. ATP:5-fluorodeoxyuridine 5-phosphotransferase
   5-Fluorodeoxyuridine + ATP <=> 5-Fluorodeoxyuridine monophosphate + ADP  (cytosol)
   Genes: WP_001173653.1

14. fluoroacetaldehyde:L-threonine aldehydetransferase
   Fluoroacetaldehyde + L-threonine <=> 4-Fluoro-L-threonine + Acetaldehyde  (cytosol)
   Genes: WP_000237951.1

15. ATP:5-fluorouridine 5-phosphotransferase
   5-Fluorouridine + ATP <=> 5-Fluorouridine monophosphate + ADP  (cytosol)
   Genes: WP_001350149.1 or EC91649_RS21200

16. 5-fluorouridine monophosphate:diphosphate phospho-alpha-D-ribosyl-transferase
   5-Fluorouracil + proton + 5-Phospho-alpha-D-ribose 1-diphosphate <=> 5-Fluorouridine monophosphate + Diphosphate  (cytosol)
   Genes: EC91649_RS19040 or WP_000334223.1

17. ATP:guanidinoethyyl-methyl-phosphate phosphotransferase
   ATP + Guanidinoethyl methyl phosphate <=> ADP + proton + N-Phosphoguanidinoethyl methyl phosphate  (cytosol)
   Genes: WP_001296288.1 or EC91649_RS19810

18. 4-Hydroxybenzoylformate carboxy-lyase
   4-Hydroxybenzoylformate + proton <=> 4-Hydroxybenzaldehyde (iJN746) + Carbon dioxide  (cytosol)
   Genes: EC91649_RS15935

19. Trichloroethanol:NAD+ Oxidoreductase, EC 1.1.1.1
   Chloral Hydrate + proton + Nicotinamide adenine dinucleotide - reduced => Trichloroethanol + Water + Nicotinamide adenine dinucleotide  (cytosol)
   Genes: EC91649_RS13860 or WP_000737378.1 or WP_001058819.1 or EC91649_RS02450 or EC91649_RS12525 or WP_000234751.1 or EC91649_RS06995 or WP_001288714.1 or EC91649_RS22850 or EC91649_RS14395 or EC91649_RS02770
   KEGG R07105

20. 4-Hydroxymethylsalicylaldehyde: NAD+ Oxidoreductase
   2-Hydroxy-4-hydroxymethyl-benzaldehyde + Water + Nicotinamide adenine dinucleotide <=> 4-Hydroxymethylsalicylate + 2 proton + Nicotinamide adenine dinucleotide - reduced  (cytosol)
   Genes: EC91649_RS01600 or WP_001289178.1 or WP_000799949.1

21. 1-Hydroxy-2-naphthaldehyde: NAD+ Oxidoreductase
   1-Hydroxy-2-naphthaldehyde + Water + Nicotinamide adenine dinucleotide <=> 1-Hydroxy-2-naphthoate + 2 proton + Nicotinamide adenine dinucleotide - reduced  (cytosol)
   Genes: EC91649_RS01600 or WP_000799949.1 or WP_001289178.1

22. 2-hydroxy-6-oxocyclohexane-1-carbonyl-CoA hydrolase (decyclizing)
   6-Oxo-2-hydroxycyclohexane-1-carboxyl-CoA + Water <=> 3-Hydroxypimelyl-CoA + proton  (cytosol)
   Genes: EC91649_RS22930 or EC91649_RS18240

23. 4-hydroxy-5-phenyltetrahydro-1,3-oxazin-2-one:NAD+ oxidoreductase
   4-Hydroxy-5-phenyltetrahydro-1,3-oxazin-2-one + Nicotinamide adenine dinucleotide <=> 5-Phenyl-1,3-oxazinane-2,4-dione + proton + Nicotinamide adenine dinucleotide - reduced  (cytosol)
   Genes: EC91649_RS22850 or WP_001288714.1 or EC91649_RS06995 or WP_000234751.1 or EC91649_RS02770 or EC91649_RS14395 or EC91649_RS02450 or WP_001058819.1 or EC91649_RS13860 or WP_000737378.1 or EC91649_RS12525

24. 3-Isopropylbut-3-enoyl-CoA thioesterase
   3-Isopropylbut-3-enoyl-CoA + Water <=> 3-Isopropylbut-3-enoic acid + Coenzyme A + 2 proton  (cytosol)
   Genes: EC91649_RS18240 or EC91649_RS22930

25. 2-Ketocyclohexane-1-carboxyl-CoA Hydrolase
   2-Oxocyclohexane-1-carbonyl-CoA + Water <=> 2 proton + Pimeloyl-CoA  (cytosol)
   Genes: EC91649_RS22930 or EC91649_RS18240

26. ATP:5-methyldeoxycytidine-5-phosphate phosphotransferase
   ATP + Deoxy-5-methylcytidylate <=> 5-Methyldeoxycytidine diphosphate + ADP  (cytosol)
   Genes: WP_000224573.1

27. 3-Methylsalicylaldehyde: NAD+ Oxidoreductase
   Water + 2-Hydroxy-3-methylbenzaldehyde + Nicotinamide adenine dinucleotide <=> 3-Methylsalicylate + 2 proton + Nicotinamide adenine dinucleotide - reduced  (cytosol)
   Genes: EC91649_RS01600 or WP_001289178.1 or WP_000799949.1

28. 1-Naphthaldehyde: NAD+ Oxidoreductase
   1-Naphthaldehyde + Water + Nicotinamide adenine dinucleotide <=> alpha-Naphthoic acid + 2 proton + Nicotinamide adenine dinucleotide - reduced  (cytosol)
   Genes: WP_001289178.1 or WP_000799949.1 or EC91649_RS01600

29. 2-Naphthaldehyde: NAD+ Oxidoreductase
   2-Naphthaldehyde + Water + Nicotinamide adenine dinucleotide <=> beta-Naphthoic acid + 2 proton + Nicotinamide adenine dinucleotide - reduced  (cytosol)
   Genes: WP_000799949.1 or WP_001289178.1 or EC91649_RS01600

30. Penicillin hydrolase
   Water + Penicillin <=> proton + Penicilloic acid  (cytosol)
   Genes: EC91649_RS14150 or EC91649_RS06410 or EC91649_RS17115

31. Penicillin G Hydrolase
   Water + Penicillin G => Benzylpenicilloic acid + proton  (cytosol)
   Genes: EC91649_RS14150 or EC91649_RS06410 or EC91649_RS17115

32. 2-phenyl-1,3-propanediol monocarbamate:NAD+ oxidoreductase
   2-Phenyl-1,3-propanediol monocarbamate + Nicotinamide adenine dinucleotide <=> 3-Carbamoyl-2-phenylpropionaldehyde + proton + Nicotinamide adenine dinucleotide - reduced  (cytosol)
   Genes: EC91649_RS02450 or WP_000737378.1 or EC91649_RS13860 or WP_001058819.1 or EC91649_RS12525 or EC91649_RS06995 or WP_001288714.1 or EC91649_RS22850 or WP_000234751.1 or EC91649_RS02770 or EC91649_RS14395

33. trans-3-Chloro-2-propene-1-ol:NAD+ oxidoreductase
   Nicotinamide adenine dinucleotide + trans-3-Chloro-2-propene-1-ol <=> proton + Nicotinamide adenine dinucleotide - reduced + trans-3-Chloroallyl aldehyde  (cytosol)
   Genes: EC91649_RS14395 or EC91649_RS02770 or WP_000234751.1 or EC91649_RS06995 or WP_001288714.1 or EC91649_RS22850 or EC91649_RS12525 or WP_000737378.1 or EC91649_RS13860 or WP_001058819.1 or EC91649_RS02450

34. 6-thioinosine 5-monophosphate:NAD+ oxidoreductase
   6-Thioinosine 5-monophosphate + Water + Nicotinamide adenine dinucleotide <=> 6-Thioxanthine 5-monophosphate + proton + Nicotinamide adenine dinucleotide - reduced  (cytosol)
   Genes: WP_001296289.1

35. ATP:viomycin O-phosphotransferase
   ATP + Viomycin <=> ADP + proton + O-Phosphoviomycin  (cytosol)
   Genes: EC91649_RS03710 or WP_000002907.1

Genes: EC91649_RS19265, WP_001283513.1, WP_000234751.1, EC91649_RS22850, WP_001288714.1, EC91649_RS06995, EC91649_RS14395, EC91649_RS02770, WP_001058819.1, EC91649_RS13860, WP_000737378.1, EC91649_RS02450, EC91649_RS12525, EC91649_RS01600, WP_000799949.1, WP_001289178.1, EC91649_RS20180, WP_001094477.1, WP_001298606.1, EC91649_RS14325, WP_000187876.1, WP_000281691.1, EC91649_RS23660, EC91649_RS00945, EC91649_RS17115, EC91649_RS06410, EC91649_RS14150, EC91649_RS11940, EC91649_RS11870, WP_001173653.1, WP_000237951.1, WP_001350149.1, EC91649_RS21200, EC91649_RS19040, WP_000334223.1, WP_001296288.1, EC91649_RS19810, EC91649_RS15935, EC91649_RS22930, EC91649_RS18240, WP_000224573.1, WP_001296289.1, EC91649_RS03710, WP_000002907.1